Model Exported from COBRA Toolbox (pwendering/COMMIT): Reactions with no subsystem (part 8 of 8)
Organism: an organism or community that the file does not name
1633 reactions and 1032 genes.

1424. MNXR100454_c
   3 H2O + GTP => 2 H+ + Diphosphate + Formate + 2 5 Diamino 6 hydroxy 4 5 phosphoribosylamino pyrimidine C9H14N5O8P  (cytosol)
   Genes: Soil522|Soil522.peg.4753 or Soil522|Soil522.peg.744

1425. MNXR97430_c
   H+ + H2O + 2 5 Diamino 6 hydroxy 4 5 phosphoribosylamino pyrimidine C9H14N5O8P => Ammonium + 5-Amino-6-(5'-phosphoribosylamino)uracil  (cytosol)
   Genes: Soil522|Soil522.peg.219

1426. MNXR95898_c
   H+ + 5-Amino-6-(5'-phosphoribosylamino)uracil + NADPH => 5-Amino-6-(5'-phosphoribitylamino)uracil + NADP+  (cytosol)
   Genes: Soil522|Soil522.peg.1949 or Soil522|Soil522.peg.2788

1427. MNXR96145_c
   5-Amino-6-(5'-phosphoribitylamino)uracil + H2O => 4-(1-D-Ribitylamino)-5-aminouracil + Phosphate  (cytosol)
   Genes: Soil522|Soil522.peg.2817

1428. MNXR100455_c
   3 H2O + GTP => 2 H+ + Diphosphate + Formate + 2,5-Diamino-6-(ribosylamino)-4-(3H)-pyrimidinone 5'-phosphate  (cytosol)
   Genes: none (spontaneous)

1429. MNXR97435_c
   H+ + H2O + 2,5-Diamino-6-(ribosylamino)-4-(3H)-pyrimidinone 5'-phosphate => Ammonium + 5-Amino-6-(5'-phosphoribosylamino)uracil  (cytosol)
   Genes: Soil522|Soil522.peg.4441

1430. MNXR100459_c
   H+ + H2O + GTP => Ammonium + XTP  (cytosol)
   Genes: Soil522|Soil522.peg.1192

1431. MNXR138659_c
   XTP + H2O => H+ + Diphosphate + Xanthosine 5'-phosphate  (cytosol)
   Genes: Soil522|Soil522.peg.4418 or Soil522|Soil522.peg.5877

1432. MNXR102051_c
   XTP + H2O => H+ + Diphosphate + XMP  (cytosol)
   Genes: Soil522|Soil522.peg.706 or Soil522|Soil522.peg.2548

1433. MNXR100546_c_2
   (S)-3-Hydroxydodecanoyl-CoA + NAD+ => H+ + NADH + 3-Oxododecanoyl-CoA  (cytosol)
   Genes: Soil522|Soil522.peg.1805

1434. MNXR95200_c
   CoA + 3-Oxododecanoyl-CoA => Acetyl-CoA + Decanoyl CoA C31H50N7O17P3S  (cytosol)
   Genes: Soil522|Soil522.peg.2109 or Soil522|Soil522.peg.327 or Soil522|Soil522.peg.4714

1435. MNXR95312_c
   Decanoyl CoA C31H50N7O17P3S + NAD+ <=> H+ + NADH + Trans-Dec-2-enoyl-CoA  (cytosol)
   Genes: Soil522|Soil522.peg.2107 or Soil522|Soil522.peg.2110

1436. MNXR97889_c
   H2O + Trans-Dec-2-enoyl-CoA => (S)-3-Hydroxydecanoyl-CoA  (cytosol)
   Genes: Soil522|Soil522.peg.2109 or Soil522|Soil522.peg.327 or Soil522|Soil522.peg.3851

1437. MNXR100545_c_2
   (S)-3-Hydroxydecanoyl-CoA + NAD+ => H+ + NADH + 3-Oxodecanoyl-CoA  (cytosol)
   Genes: Soil522|Soil522.peg.1805

1438. MNXR95198_c
   CoA + 3-Oxodecanoyl-CoA => Acetyl-CoA + Octanoyl-CoA (n-C8:0CoA)  (cytosol)
   Genes: Soil522|Soil522.peg.2504

1439. MNXR99140_c
   H2O + Octanoyl-CoA (n-C8:0CoA) => H+ + CoA + Octanoate (n-C8:0)  (cytosol)
   Genes: Soil522|Soil522.peg.3969 or Soil522|Soil522.peg.4775

1440. MNXR99205_c
   CoA + ATP + Octanoate (n-C8:0) => Diphosphate + AMP + Octanoyl-CoA (n-C8:0CoA)  (cytosol)
   Genes: Soil522|Soil522.peg.3969 or Soil522|Soil522.peg.4775

1441. MNXR109095_c
   FAD + Decanoyl CoA C31H50N7O17P3S <=> FADH2 + Trans-Dec-2-enoyl-CoA  (cytosol)
   Genes: Soil522|Soil522.peg.1724 or Soil522|Soil522.peg.3490 or Soil522|Soil522.peg.1723

1442. MNXR138623_c
   D-Mannitol + NAD+ => H+ + NADH + D-Fructose  (cytosol)
   Genes: Soil522|Soil522.peg.5400

1443. MNXR101676_c
   D-Mannitol + NAD+ <=> H+ + NADH + D-Mannose  (cytosol)
   Genes: Soil522|Soil522.peg.3555 or (Soil522|Soil522.peg.3411 and Soil522|Soil522.peg.3553 and Soil522|Soil522.peg.3557) or (Soil522|Soil522.peg.3411 and Soil522|Soil522.peg.3557 and Soil522|Soil522.peg.4851)

1444. MNXR101861_c
   H2O + NAD+ => 2 H+ + AMP + NMN  (cytosol)
   Genes: Soil522|Soil522.peg.3853 or (Soil522|Soil522.peg.4105 and Soil522|Soil522.peg.4106)

1445. MNXR95841_c
   H+ + ATP + NMN => Diphosphate + NAD+  (cytosol)
   Genes: Soil522|Soil522.peg.4034

1446. MNXR101970_c
   H2O + NMN => N Ribosylnicotinamide C11H15N2O5 + Phosphate  (cytosol)
   Genes: Soil522|Soil522.peg.4433

1447. MNXR104069_c
   N Ribosylnicotinamide C11H15N2O5 + ATP => H+ + NMN + ADP  (cytosol)
   Genes: Soil522|Soil522.peg.41

1448. MNXR101969_c
   H2O + NMN => 2 Ammonium + Nicotinate D-ribonucleotide  (cytosol)
   Genes: Soil522|Soil522.peg.2799

1449. MNXR101871_c
   H+ + NADH + Menaquinone 7 C46H64O2 => Menaquinol 7 C46H66O2 + NAD+  (cytosol)
   Genes: Soil522|Soil522.peg.1770 or Soil522|Soil522.peg.3294

1450. MNXR101872_c
   H+ + NADH + Ubiquinone-8 => Ubiquinol-8 + NAD+  (cytosol)
   Genes: Soil522|Soil522.peg.1770 or Soil522|Soil522.peg.3294

1451. MNXR101882_c
   ATP + NAD+ => H+ + NADP+ + ADP  (cytosol)
   Genes: Soil522|Soil522.peg.3155

1452. MNXR101883_c
   GTP + NAD+ => H+ + GDP + NADP+  (cytosol)
   Genes: Soil522|Soil522.peg.3155

1453. MNXR101891_c
   H+ + Ubiquinone-8 + NADPH => Ubiquinol-8 + NADP+  (cytosol)
   Genes: Soil522|Soil522.peg.5361

1454. MNXR96131_c
   H2O + ATP => H+ + ADP + Phosphate  (cytosol)
   Genes: Soil522|Soil522.peg.966

1455. MNXR102043_c
   H2O + GTP => H+ + GDP + Phosphate  (cytosol)
   Genes: Soil522|Soil522.peg.966

1456. MNXR102052_c
   H2O + GTP => H+ + Diphosphate + GMP  (cytosol)
   Genes: Soil522|Soil522.peg.1217 or Soil522|Soil522.peg.1536 or Soil522|Soil522.peg.4418 or Soil522|Soil522.peg.5196 or Soil522|Soil522.peg.5938

1457. MNXR102054_c
   H2O + ATP => H+ + Diphosphate + AMP  (cytosol)
   Genes: Soil522|Soil522.peg.4418 or Soil522|Soil522.peg.5196

1458. MNXR102058_c
   H2O + GTP => Inorganic triphosphate + Guanosine  (cytosol)
   Genes: Soil522|Soil522.peg.2103 and Soil522|Soil522.peg.2716

1459. MNXR103345_c
   Guanosine + Phosphate => Guanine + Alpha-D-Ribose 1-phosphate  (cytosol)
   Genes: Soil522|Soil522.peg.80

1460. MNXR100392_c
   H2O + Guanosine => D-Ribose + Guanine  (cytosol)
   Genes: Soil522|Soil522.peg.3664 or Soil522|Soil522.peg.3668 or Soil522|Soil522.peg.5309

1461. MNXR102190_c
   H+ + Orotidine 5'-phosphate => CO2 + UMP  (cytosol)
   Genes: Soil522|Soil522.peg.1120 and Soil522|Soil522.peg.1121

1462. MNXR102347_e
   H2O + 1,2-didodecanoyl-sn-glycerol 3-phosphate => 1,2-Diacyl-sn-glycerol (didodecanoyl, n-C12:0) + Phosphate  (extracellular space)

1463. MNXR102353_e
   H2O + 1,2-dihexadec-9-enoyl-sn-glycerol 3-phosphate => 1,2-Diacyl-sn-glycerol (dihexadec-9-enoyl, n-C16:1) + Phosphate  (extracellular space)

1464. MNXR102354_e
   H2O + 1,2-dioctadecanoyl-sn-glycerol 3-phosphate => 1,2-Diacyl-sn-glycerol (dioctadecanoyl, n-C18:0) + Phosphate  (extracellular space)

1465. MNXR102509_c
   ATP + D-Tagatose 6-phosphate => H+ + D-Tagatose 1,6-biphosphate + ADP  (cytosol)
   Genes: Soil522|Soil522.peg.24

1466. MNXR102560_e
   H2O + Phosphatidylglycerophosphate (didodecanoyl, n-C12:0) => Phosphatidylglycerol (didodecanoyl, n-C12:0) + Phosphate  (extracellular space)

1467. MNXR103003_e
   Phosphatidylglycerol (didodecanoyl, n-C12:0) + H2O => H+ + Dodecanoate (n-C12:0) + 1-Acyl-sn-glycero-3-phosphoglycerol (n-C12:0)  (extracellular space)

1468. MNXR101155_e
   H2O + 1-Acyl-sn-glycero-3-phosphoglycerol (n-C12:0) => H+ + Dodecanoate (n-C12:0) + Glycerophosphoglycerol  (extracellular space)
   Genes: Soil522|Soil522.peg.4815

1469. MNXR102561_e
   H2O + Phosphatidylglycerophosphate (ditetradecanoyl, n-C14:0) => Phosphatidylglycerol (ditetradecanoyl, n-C14:0) + Phosphate  (extracellular space)

1470. MNXR103004_e
   H2O + Phosphatidylglycerol (ditetradecanoyl, n-C14:0) => H+ + Tetradecanoate (n-C14:0) + 1-Acyl-sn-glycero-3-phosphoglycerol (n-C14:0)  (extracellular space)

1471. MNXR101156_e
   H2O + 1-Acyl-sn-glycero-3-phosphoglycerol (n-C14:0) => H+ + Tetradecanoate (n-C14:0) + Glycerophosphoglycerol  (extracellular space)
   Genes: Soil522|Soil522.peg.4815

1472. MNXR102562_e
   H2O + Phosphatidylglycerophosphate (ditetradec-7-enoyl, n-C14:1) => Phosphatidylglycerol (ditetradec-7-enoyl, n-C14:1) + Phosphate  (extracellular space)

1473. MNXR103005_e
   H2O + Phosphatidylglycerol (ditetradec-7-enoyl, n-C14:1) => H+ + Tetradecenoate (n-C14:1) + 1-Acyl-sn-glycero-3-phosphoglycerol (n-C14:1)  (extracellular space)

1474. MNXR101157_e
   H2O + 1-Acyl-sn-glycero-3-phosphoglycerol (n-C14:1) => H+ + Glycerophosphoglycerol + Tetradecenoate (n-C14:1)  (extracellular space)
   Genes: Soil522|Soil522.peg.4815

1475. MNXR102563_e
   H2O + Phosphatidylglycerophosphate (dihexadecanoyl, n-C16:0) => Phosphatidylglycerol (dihexadecanoyl, n-C16:0) + Phosphate  (extracellular space)

1476. MNXR103006_e
   H2O + Phosphatidylglycerol (dihexadecanoyl, n-C16:0) => H+ + Hexadecanoate (n-C16:0) + 1-Acyl-sn-glycero-3-phosphoglycerol (n-C16:0)  (extracellular space)

1477. MNXR101158_e
   H2O + 1-Acyl-sn-glycero-3-phosphoglycerol (n-C16:0) => H+ + Hexadecanoate (n-C16:0) + Glycerophosphoglycerol  (extracellular space)
   Genes: Soil522|Soil522.peg.4815

1478. MNXR102565_e
   H2O + Phosphatidylglycerophosphate (dihexadec-9-enoyl, n-C16:1) => Phosphatidylglycerol (dihexadec-9-enoyl, n-C16:1) + Phosphate  (extracellular space)

1479. MNXR103007_e
   H2O + Phosphatidylglycerol (dihexadec-9-enoyl, n-C16:1) => H+ + Hexadecenoate (n-C16:1) + 1-Acyl-sn-glycero-3-phosphoglycerol (n-C16:1)  (extracellular space)

1480. MNXR101159_e
   H2O + 1-Acyl-sn-glycero-3-phosphoglycerol (n-C16:1) => H+ + Glycerophosphoglycerol + Hexadecenoate (n-C16:1)  (extracellular space)
   Genes: Soil522|Soil522.peg.4815

1481. MNXR102566_e
   H2O + Phosphatidylglycerophosphate (dioctadecanoyl, n-C18:0) => Phosphatidylglycerol (dioctadecanoyl, n-C18:0) + Phosphate  (extracellular space)

1482. MNXR103008_e
   H2O + Phosphatidylglycerol (dioctadecanoyl, n-C18:0) => H+ + Octadecanoate (n-C18:0) + 1-Acyl-sn-glycero-3-phosphoglycerol (n-C18:0)  (extracellular space)

1483. MNXR101160_e
   H2O + 1-Acyl-sn-glycero-3-phosphoglycerol (n-C18:0) => H+ + Octadecanoate (n-C18:0) + Glycerophosphoglycerol  (extracellular space)
   Genes: Soil522|Soil522.peg.4815

1484. MNXR102567_e
   H2O + Phosphatidylglycerophosphate (dioctadec-11-enoyl, n-C18:1) => Phosphatidylglycerol (dioctadec-11-enoyl, n-C18:1) + Phosphate  (extracellular space)
   Genes: Soil522|Soil522.peg.3312 or Soil522|Soil522.peg.4289

1485. MNXR96788_e
   2 Phosphatidylglycerol (dioctadec-11-enoyl, n-C18:1) <=> Glycerol + Cardiolipin (tetraoctadec-11-enoyl, n-C18:1)  (extracellular space)
   Genes: Soil522|Soil522.peg.2042

1486. MNXR96780_e
   H2O + Cardiolipin (tetraoctadec-11-enoyl, n-C18:1) => H+ + Phosphatidylglycerol (dioctadec-11-enoyl, n-C18:1) + 1,2-dioctadec-11-enoyl-sn-glycerol 3-phosphate  (extracellular space)

1487. MNXR103009_e
   Phosphatidylglycerol (dioctadec-11-enoyl, n-C18:1) + H2O => H+ + Octadecenoate (n-C18:1) + 1-Acyl-sn-glycero-3-phosphoglycerol (n-C18:1)  (extracellular space)

1488. MNXR101161_e
   H2O + 1-Acyl-sn-glycero-3-phosphoglycerol (n-C18:1) => H+ + Octadecenoate (n-C18:1) + Glycerophosphoglycerol  (extracellular space)
   Genes: Soil522|Soil522.peg.5367

1489. MNXR102356_e
   H2O + 1,2-dioctadec-11-enoyl-sn-glycerol 3-phosphate => 1,2-Diacyl-sn-glycerol (dioctadec-11-enoyl, n-C18:1) + Phosphate  (extracellular space)
   Genes: Soil522|Soil522.peg.1318 or Soil522|Soil522.peg.5157

1490. MNXR102995_e
   H2O + 1,2-dioctadec-11-enoyl-sn-glycerol 3-phosphate => H+ + Octadecenoate (n-C18:1) + 1-octadec-11-enoyl-sn-glycerol 3-phosphate  (extracellular space)

1491. MNXR101147_e
   H2O + 1-octadec-11-enoyl-sn-glycerol 3-phosphate => H+ + Octadecenoate (n-C18:1) + Glycerol 3-phosphate  (extracellular space)
   Genes: Soil522|Soil522.peg.4815

1492. MNXR102974_e
   H2O + Phosphatidylethanolamine (didodecanoyl, n-C12:0) => H+ + Dodecanoate (n-C12:0) + 2-Acyl-sn-glycero-3-phosphoethanolamine (n-C12:0)  (extracellular space)

1493. MNXR102990_e
   H2O + 1,2-ditetradecanoyl-sn-glycerol 3-phosphate => H+ + Tetradecanoate (n-C14:0) + 1-tetradecanoyl-sn-glycerol 3-phosphate  (extracellular space)

1494. MNXR101142_e
   H2O + 1-tetradecanoyl-sn-glycerol 3-phosphate => H+ + Tetradecanoate (n-C14:0) + Glycerol 3-phosphate  (extracellular space)
   Genes: Soil522|Soil522.peg.4815

1495. MNXR102991_e
   H2O + 1,2-ditetradec-7-enoyl-sn-glycerol 3-phosphate => H+ + Tetradecenoate (n-C14:1) + 1-tetradec-7-enoyl-sn-glycerol 3-phosphate  (extracellular space)

1496. MNXR101143_e
   H2O + 1-tetradec-7-enoyl-sn-glycerol 3-phosphate => H+ + Tetradecenoate (n-C14:1) + Glycerol 3-phosphate  (extracellular space)
   Genes: Soil522|Soil522.peg.4815

1497. MNXR102992_e
   1,2-dihexadecanoyl-sn-glycerol 3-phosphate + H2O => H+ + Hexadecanoate (n-C16:0) + 1-hexadecanoyl-sn-glycerol 3-phosphate  (extracellular space)

1498. MNXR101144_e
   H2O + 1-hexadecanoyl-sn-glycerol 3-phosphate => H+ + Hexadecanoate (n-C16:0) + Glycerol 3-phosphate  (extracellular space)
   Genes: Soil522|Soil522.peg.4815

1499. MNXR100808_c
   Diphosphate + H2O => H+ + 2 Phosphate  (cytosol)
   Genes: Soil522|Soil522.peg.2593

1500. MNXR103113_c
   Diphosphate + ATP => Inorganic triphosphate + ADP  (cytosol)
   Genes: Soil522|Soil522.peg.1671

1501. MNXR103114_c
   ATP + Phosphate => Diphosphate + ADP  (cytosol)
   Genes: Soil522|Soil522.peg.206

1502. MNXR101032_c
   L-Cysteate => CO2 + Taurine  (cytosol)
   Genes: Soil522|Soil522.peg.5456

1503. MNXR104300_c
   N-Succinyl-LL-2,6-diaminoheptanedioate + H2O => Succinate + LL-2,6-Diaminoheptanedioate  (cytosol)
   Genes: Soil522|Soil522.peg.5599

1504. MNXR97143_c
   LL-2,6-Diaminoheptanedioate <=> Meso-2,6-Diaminoheptanedioate  (cytosol)
   Genes: Soil522|Soil522.peg.1448 or Soil522|Soil522.peg.2913 or Soil522|Soil522.peg.5812

1505. MNXR97141_c
   H+ + Meso-2,6-Diaminoheptanedioate => CO2 + L-Lysine  (cytosol)
   Genes: Soil522|Soil522.peg.950

1506. MNXR101256_c
   H+ + L-Lysine => CO2 + 1,5-Diaminopentane  (cytosol)
   Genes: Soil522|Soil522.peg.3554

1507. MNXR110497_c
   H2O + O2 + 1,5-Diaminopentane => 2 Ammonium + Hydrogen peroxide + 5-aminopentanal  (cytosol)
   Genes: Soil522|Soil522.peg.2103

1508. MNXR104834_c
   L-Allo-threonine => Glycine + Acetaldehyde  (cytosol)
   Genes: Soil522|Soil522.peg.4408 or (Soil522|Soil522.peg.4408 and Soil522|Soil522.peg.4492)

1509. MNXR104630_c
   Ubiquinone-8 + FADH2 => H+ + Ubiquinol-8 + FAD  (cytosol)
   Genes: Soil522|Soil522.peg.1003 and Soil522|Soil522.peg.257

1510. MNXR141834_c
   3 H2O + GTP => 3 H+ + Diphosphate + Formate + 2 5 Diamino 6 5 phosphoribosylamino 4 pyrimidineone  (cytosol)
   Genes: Soil522|Soil522.peg.195

1511. MNXR141996_c
   H+ + H2O + 2 5 Diamino 6 5 phosphoribosylamino 4 pyrimidineone => Ammonium + 5-Amino-6-(5'-phosphoribosylamino)uracil  (cytosol)
   Genes: Soil522|Soil522.peg.2078 or Soil522|Soil522.peg.2732 or Soil522|Soil522.peg.4051 or Soil522|Soil522.peg.5343 or Soil522|Soil522.peg.1006 or Soil522|Soil522.peg.1773 or Soil522|Soil522.peg.2741 or Soil522|Soil522.peg.4716 or Soil522|Soil522.peg.4766 or Soil522|Soil522.peg.1106 or Soil522|Soil522.peg.2432 or Soil522|Soil522.peg.5823 or Soil522|Soil522.peg.291 or Soil522|Soil522.peg.5484 or Soil522|Soil522.peg.3097

1512. MNXR96455_c
   2 Hydrogen peroxide => 2 H2O + O2  (cytosol)
   Genes: Soil522|Soil522.peg.4443 or Soil522|Soil522.peg.1529 or Soil522|Soil522.peg.594

1513. MNXR139064_c
   H+ + NADH + Dihydrobiopterin <=> Tetrahydrobiopterin + NAD+  (cytosol)
   Genes: Soil522|Soil522.peg.5367

1514. MNXR139065_c
   H+ + NADPH + Dihydrobiopterin <=> NADP+ + Tetrahydrobiopterin  (cytosol)
   Genes: Soil522|Soil522.peg.5367

1515. MNXR134508_c
   2 3 Dihydroxy 3 methylvalerate => H2O + (S)-3-Methyl-2-oxopentanoate  (cytosol)
   Genes: Soil522|Soil522.peg.2619

1516. MNXR106443_c
   H2O + NADP+ + 2 5 Dioxopentanoate => 2 H+ + 2-Oxoglutarate + NADPH  (cytosol)
   Genes: Soil522|Soil522.peg.1214

1517. MNXR134594_c
   Sirohydrochlorin + Co2+ <=> 2 H+ + Cobalt precorrin 2  (cytosol)
   Genes: Soil522|Soil522.peg.101

1518. MNXR95628_c
   Chitobiose + H2O => 2 N Acetyl D glucosamine  (cytosol)
   Genes: Soil522|Soil522.peg.2489

1519. MNXR142315_c
   H+ + H2O + L 2 Lysophosphatidylethanolamine => Octadecanoate (n-C18:0) + Glycerophosphoethanolamine  (cytosol)
   Genes: Soil522|Soil522.peg.4519 or Soil522|Soil522.peg.3844 or Soil522|Soil522.peg.1145 or Soil522|Soil522.peg.3909 or Soil522|Soil522.peg.159

1520. MNXR100010_c
   Stachyose + H2O => D-Galactose + Raffinose C18H32O16  (cytosol)
   Genes: Soil522|Soil522.peg.3312 or Soil522|Soil522.peg.1112 or Soil522|Soil522.peg.4289

1521. MNXR103419_c
   H2O + Raffinose C18H32O16 => Sucrose + D-Galactose  (cytosol)
   Genes: Soil522|Soil522.peg.1154 or Soil522|Soil522.peg.2370 or Soil522|Soil522.peg.3824

1522. MNXR138841_c
   Sucrose + H2O => D-Glucose + D-Fructose  (cytosol)
   Genes: Soil522|Soil522.peg.3432 and Soil522|Soil522.peg.3506 and Soil522|Soil522.peg.3782 and Soil522|Soil522.peg.4672

1523. MNXR140540_c
   2 Sucrose + ATP <=> H+ + ADP + 2 Sucrose 6-phosphate  (cytosol)
   Genes: Soil522|Soil522.peg.2064 or Soil522|Soil522.peg.3631

1524. MNXR138350_c
   H2O + Sucrose 6-phosphate => D-Glucose 6-phosphate + D-Fructose  (cytosol)

1525. MNXR139974_c
   H2O + 2 Sucrose 6-phosphate => beta-D-fructofuranose + Beta D glucose 6 phosphate C6H11O9P  (cytosol)
   Genes: Soil522|Soil522.peg.387

1526. MNXR95167_c
   beta-D-fructofuranose + ATP => H+ + ADP + 2 β-D-fructofuranose 6-phosphate  (cytosol)
   Genes: Soil522|Soil522.peg.3128

1527. MNXR104242_c
   2 Sucrose + H2O <=> beta-D-fructofuranose + alpha-D-glucopyranose  (cytosol)
   Genes: Soil522|Soil522.peg.2371 or Soil522|Soil522.peg.2253

1528. MNXR139979_c
   2 Sucrose + H2O => beta-D-fructofuranose + D-glucopyranose  (cytosol)
   Genes: Soil522|Soil522.peg.3842

1529. MNXR138738_c
   H2O + Raffinose C18H32O16 => Melibiose + D-Fructose  (cytosol)
   Genes: Soil522|Soil522.peg.1154 or Soil522|Soil522.peg.2370

1530. MNXR139103_c
   H2O + Raffinose C18H32O16 => Melibiose + D-Fructose  (cytosol)
   Genes: Soil522|Soil522.peg.193 and Soil522|Soil522.peg.194

1531. MNXR138966_c
   Fe2+ + Protoporphyrin <=> 2 H+ + Heme  (cytosol)
   Genes: Soil522|Soil522.peg.2732 or Soil522|Soil522.peg.2078 or Soil522|Soil522.peg.5343 or Soil522|Soil522.peg.1006 or Soil522|Soil522.peg.4051 or Soil522|Soil522.peg.2741 or Soil522|Soil522.peg.1773 or Soil522|Soil522.peg.4766 or Soil522|Soil522.peg.4716 or Soil522|Soil522.peg.1106 or Soil522|Soil522.peg.2432 or Soil522|Soil522.peg.291 or Soil522|Soil522.peg.5484 or Soil522|Soil522.peg.5823 or Soil522|Soil522.peg.3097

1532. MNXR139885_c
   2 Hydrogen peroxide + Fe-coproporphyrin III <=> 2 CO2 + 4 H2O + Heme  (cytosol)
   Genes: Soil522|Soil522.peg.3741 or Soil522|Soil522.peg.1347 or Soil522|Soil522.peg.4687 or Soil522|Soil522.peg.4026

1533. MNXR107913_c
   H+ + ALCTT + NADPH <=> NADP+ + 2 3 Dihydroxy isovalerate  (cytosol)
   Genes: Soil522|Soil522.peg.3097 or Soil522|Soil522.peg.5484 or Soil522|Soil522.peg.291 or Soil522|Soil522.peg.5823 or Soil522|Soil522.peg.2432 or Soil522|Soil522.peg.1106 or Soil522|Soil522.peg.4766 or Soil522|Soil522.peg.4716 or Soil522|Soil522.peg.2741 or Soil522|Soil522.peg.1773 or Soil522|Soil522.peg.1006 or Soil522|Soil522.peg.5343 or Soil522|Soil522.peg.4051 or Soil522|Soil522.peg.2078 or Soil522|Soil522.peg.2732

1534. MNXR106867_c
   2 3 Dihydroxy isovalerate => H2O + 3-Methyl-2-oxobutanoate  (cytosol)
   Genes: Soil522|Soil522.peg.1214

1535. MNXR96119_c
   ATP + GDP => GTP + ADP  (cytosol)
   Genes: Soil522|Soil522.peg.47 or Soil522|Soil522.peg.120

1536. MNXR100088_c
   ATP + GDP => ppGpp + AMP  (cytosol)
   Genes: Soil522|Soil522.peg.128 or Soil522|Soil522.peg.127

1537. MNXR103109_c
   ppGpp + H2O => H+ + Diphosphate + GDP  (cytosol)
   Genes: Soil522|Soil522.peg.2648 or Soil522|Soil522.peg.3317

1538. MNXR100457_c
   ATP + GTP => AMP + Guanosine 3'-diphosphate 5'-triphosphate  (cytosol)
   Genes: Soil522|Soil522.peg.152

1539. MNXR100094_c
   Guanosine 3'-diphosphate 5'-triphosphate + H2O => H+ + Diphosphate + GTP  (cytosol)
   Genes: Soil522|Soil522.peg.2230

1540. MNXR100099_c
   Guanosine 3'-diphosphate 5'-triphosphate + H2O => H+ + ppGpp + Phosphate  (cytosol)
   Genes: Soil522|Soil522.peg.347

1541. MNXR122011_c
   a [2-oxoglutarate dehydrogenase E2 protein] N6-dihydrolipoyl-L-lysine + NAD+ <=> H+ + NADH + a [2-oxoglutarate dehydrogenase E2 protein] N6-lipoyl-L-lysine  (cytosol)
   Genes: Soil522|Soil522.peg.194 or Soil522|Soil522.peg.192 or Soil522|Soil522.peg.193

1542. MNXR122012_c
   an [apo BCAA dehydrogenase E2 protein] N6-dihydrolipoyl-L-lysine + NAD+ <=> H+ + NADH + an [apo BCAA dehydrogenase E2 protein] N6-lipoyl-L-lysine  (cytosol)
   Genes: Soil522|Soil522.peg.250

1543. MNXR101935_c
   UDP + ATP => UTP + ADP  (cytosol)
   Genes: Soil522|Soil522.peg.209

1544. MNXR111638_c
   2 GTP => 2 Diphosphate + cyclic di-3',5'-guanylate  (cytosol)
   Genes: Soil522|Soil522.peg.2792

1545. MNXR112477_c
   H2O + cyclic di-3',5'-guanylate => H+ + 5-Phosphoguanylyl(3->5)guanosine  (cytosol)
   Genes: Soil522|Soil522.peg.90

1546. MNXR105262_c
   xylitol + NAD+ <=> H+ + NADH + D-Xylulose  (cytosol)
   Genes: Soil522|Soil522.peg.1576

1547. MNXR132633_c
   D-Xylose <=> D-Xylulose  (cytosol)
   Genes: Soil522|Soil522.peg.5372

1548. MNXR105253_c
   D-Xylopyranose <=> D-Xylulose  (cytosol)
   Genes: Soil522|Soil522.peg.542 or Soil522|Soil522.peg.938 or Soil522|Soil522.peg.4151

1549. MNXR113698_c
   2 ATP => cyclic di-3',5'-adenylate + 2 Diphosphate  (cytosol)
   Genes: Soil522|Soil522.peg.3074

1550. RXN-19814_c
   cyclic di-3',5'-adenylate + H2O => H+ + 5'-O-phosphonoadenylyl-(3'→5')-adenosine  (cytosol)
   Genes: Soil522|Soil522.peg.31

1551. RXN-19815_c
   H2O + 5'-O-phosphonoadenylyl-(3'→5')-adenosine => H+ + 2 AMP  (cytosol)
   Genes: Soil522|Soil522.peg.1234

1552. MNXR95452_c
   AMP + GTP => GDP + ADP  (cytosol)
   Genes: Soil522|Soil522.peg.1212

1553. MNXR109851_c
   Sirohydrochlorin + Co2+ => 2 H+ + cobalt-sirohydrochlorin  (cytosol)
   Genes: Soil522|Soil522.peg.930

1554. MNXR116969_c
   H+ + NADH + Enoylglutaryl-[acp] methyl ester => NAD+ + Glutaryl-[acp] methyl ester  (cytosol)
   Genes: Soil522|Soil522.peg.2585

1555. MNXR97906_c
   H+ + NADPH + Enoylglutaryl-[acp] methyl ester <=> NADP+ + Glutaryl-[acp] methyl ester  (cytosol)
   Genes: Soil522|Soil522.peg.1008 or Soil522|Soil522.peg.547

1556. MNXR116970_c
   H+ + NADH + Enoylpimeloyl-[acp] methyl ester => Pimeloyl-[acyl-carrier protein] methyl ester + NAD+  (cytosol)
   Genes: Soil522|Soil522.peg.4593

1557. MNXR97945_c
   H+ + NADPH + Enoylpimeloyl-[acp] methyl ester <=> Pimeloyl-[acyl-carrier protein] methyl ester + NADP+  (cytosol)
   Genes: Soil522|Soil522.peg.2823

1558. MNXR101375_c
   H+ + GTP + alpha-D-mannose 1-phosphate => Diphosphate + GDP-D-mannose  (cytosol)
   Genes: Soil522|Soil522.peg.806 or Soil522|Soil522.peg.3567

1559. MNXR138475_c
   H2O + GDP-D-mannose => 2 H+ + GMP + D-Mannose 1-phosphate  (cytosol)
   Genes: Soil522|Soil522.peg.4890

1560. MNXR138573_c
   H+ + GDP + D-Mannose 1-phosphate => GDP-D-mannose + Phosphate  (cytosol)
   Genes: Soil522|Soil522.peg.2660 or Soil522|Soil522.peg.3931 or Soil522|Soil522.peg.4721

1561. MNXR138640_c
   D-Mannose 1-phosphate <=> D-Mannose 6-phosphate  (cytosol)

1562. MNXR138622_c
   H2O + D-Mannose 6-phosphate => D-Mannose + Phosphate  (cytosol)
   Genes: Soil522|Soil522.peg.150 or Soil522|Soil522.peg.5558 or (Soil522|Soil522.peg.150 and Soil522|Soil522.peg.151) or (Soil522|Soil522.peg.1783 and Soil522|Soil522.peg.1784 and Soil522|Soil522.peg.1785 and Soil522|Soil522.peg.1786)

1563. MNXR106659_c
   NADP+ + Pretyrosine => CO2 + NADPH + L-Tyrosine  (cytosol)
   Genes: Soil522|Soil522.peg.3485

1564. MNXR103440_c
   all-trans-retinol + NADP+ <=> H+ + all-trans-retinal + NADPH  (cytosol)
   Genes: Soil522|Soil522.peg.1517

1565. MNXR103439_c
   all-trans-retinol + NAD+ <=> H+ + NADH + all-trans-retinal  (cytosol)
   Genes: Soil522|Soil522.peg.966 or Soil522|Soil522.peg.1470 or Soil522|Soil522.peg.5579

1566. MNXR120970_c
   2 H+ + 2 Hydrogen peroxide + Fe-coproporphyrin III => 2 CO2 + 4 H2O + Protoheme  (cytosol)
   Genes: Soil522|Soil522.peg.9

1567. MNXR100551_c
   L-3-HYDROXYACYL-COA + NAD+ <=> H+ + NADH + 3-KETOACYL-COA  (cytosol)
   Genes: Soil522|Soil522.peg.4418

1568. MNXR140180_c
   2 Cellobiose + H2O => 2 D-glucopyranose  (cytosol)
   Genes: Soil522|Soil522.peg.2371

1569. MNXR101898_c
   NADPH + NAD+ => NADH + NADP+  (cytosol)
   Genes: Soil522|Soil522.peg.2005 or Soil522|Soil522.peg.192

1570. MNXR95958_c
   H+ + Pretyrosine => CO2 + H2O + L-Phenylalanine  (cytosol)
   Genes: Soil522|Soil522.peg.3655

1571. MNXR106753_c
   CoA + ATP + Propionate => Diphosphate + AMP + Propanoyl-CoA  (cytosol)
   Genes: Soil522|Soil522.peg.4692 or Soil522|Soil522.peg.1453

1572. MNXR105261_c
   NADP+ + xylitol <=> H+ + D-Xylopyranose + NADPH  (cytosol)
   Genes: Soil522|Soil522.peg.1559

1573. MNXR115812_c
   D-Xylopyranose + NAD+ => H+ + NADH + D-xylono-1,5-lactone  (cytosol)
   Genes: Soil522|Soil522.peg.2745

1574. MNXR105257_c
   D-Xylopyranose + NADP+ <=> H+ + D-xylono-1,5-lactone + NADPH  (cytosol)
   Genes: Soil522|Soil522.peg.5811 or Soil522|Soil522.peg.2798

1575. MNXR115924_c
   H+ + Glucuronate + NADPH => L-gulonate + NADP+  (cytosol)
   Genes: Soil522|Soil522.peg.5602 or Soil522|Soil522.peg.2120 or Soil522|Soil522.peg.3084

1576. MNXR114163_c
   L-gulonate + NAD+ => H+ + NADH + 2 D-Fructuronate  (cytosol)
   Genes: Soil522|Soil522.peg.1487

1577. MNXR95712_c
   propan-2-ol + NADP+ <=> H+ + acetone + NADPH  (cytosol)
   Genes: Soil522|Soil522.peg.2685

1578. MNXR114023_c
   propan-2-ol + NAD+ <=> H+ + NADH + acetone  (cytosol)
   Genes: Soil522|Soil522.peg.406

1579. MNXR101729_c
   alpha-D-mannose 1-phosphate <=> CPD-15979  (cytosol)
   Genes: Soil522|Soil522.peg.291

1580. MNXR122009_c
   n 1-4-alpha-D-Glucan => n Starch  (cytosol)
   Genes: Soil522|Soil522.peg.1446 or Soil522|Soil522.peg.5400 or Soil522|Soil522.peg.4900 or Soil522|Soil522.peg.4120 or Soil522|Soil522.peg.4903

1581. MNXR115599_c
   2 R 3 Hydroxybutanoyl acyl carrier protein => H2O + Crotonyl-ACPs  (cytosol)
   Genes: Soil522|Soil522.peg.4090 or Soil522|Soil522.peg.4629 or Soil522|Soil522.peg.4078

1582. MNXR122929_c
   H+ + NADH + Crotonyl-ACPs => 2 Butyryl ACP + NAD+  (cytosol)
   Genes: Soil522|Soil522.peg.3313

1583. MNXR112937_c
   FADH2 + O2 => H+ + H2O + FAD  (cytosol)
   Genes: Soil522|Soil522.peg.2876

1584. MNXR99215_c
   2 H+ + NADH + FAD => FADH2 + NAD+  (cytosol)
   Genes: Soil522|Soil522.peg.2865 or Soil522|Soil522.peg.4481 or Soil522|Soil522.peg.5080

1585. MNXR113840_c
   NAD+ + (R,S)-2,3-butanediol <=> H+ + NADH + (S)-acetoin  (cytosol)
   Genes: Soil522|Soil522.peg.1006 or Soil522|Soil522.peg.291 or Soil522|Soil522.peg.1106 or Soil522|Soil522.peg.4744 or Soil522|Soil522.peg.5344 or Soil522|Soil522.peg.742 or Soil522|Soil522.peg.2741 or Soil522|Soil522.peg.4716 or Soil522|Soil522.peg.3097

1586. MNXR113841_c
   NAD+ + (R,S)-2,3-butanediol <=> H+ + NADH + R Acetoin C4H8O2  (cytosol)
   Genes: Soil522|Soil522.peg.4432

1587. MNXR95419_c
   R Acetoin C4H8O2 + NAD+ => H+ + NADH + Diacetyl  (cytosol)
   Genes: Soil522|Soil522.peg.4857 and Soil522|Soil522.peg.4858

1588. MNXR112524_c
   H+ + NADH + Diacetyl => (S)-acetoin + NAD+  (cytosol)
   Genes: Soil522|Soil522.peg.3268

1589. MNXR95421_c
   NADP+ + R Acetoin C4H8O2 => H+ + Diacetyl + NADPH  (cytosol)
   Genes: Soil522|Soil522.peg.2188 and Soil522|Soil522.peg.4487 and Soil522|Soil522.peg.4829

1590. MNXR114151_c
   AMP + Phosphate => Adenine + alpha-D-ribose 1,5-bisphosphate  (cytosol)
   Genes: Soil522|Soil522.peg.209

1591. MNXR114152_c
   CMP + Phosphate => Cytosine + alpha-D-ribose 1,5-bisphosphate  (cytosol)
   Genes: Soil522|Soil522.peg.209

1592. MNXR121441_c
   cyclobis-(1rarr6)-alpha-nigerosyl + H2O => alpha-isomaltosyl-(1rarr3)-isomaltose  (cytosol)
   Genes: Soil522|Soil522.peg.3919 or Soil522|Soil522.peg.3918

1593. R11790_c
   alpha-isomaltosyl-(1rarr3)-isomaltose + H2O <=> 2 Isomaltose  (cytosol)
   Genes: Soil522|Soil522.peg.2695

1594. R11788_c
   cyclobis-(1rarr6)-alpha-nigerosyl + 2 H2O <=> 2 Isomaltose  (cytosol)
   Genes: Soil522|Soil522.peg.1813 or Soil522|Soil522.peg.447

1595. MNXR100722_c
   17beta-estradiol + NAD+ <=> H+ + NADH + estrone  (cytosol)
   Genes: Soil522|Soil522.peg.291

1596. MNXR100715_c
   17beta-estradiol + NADP+ <=> H+ + estrone + NADPH  (cytosol)
   Genes: Soil522|Soil522.peg.1027 or Soil522|Soil522.peg.1026

1597. MNXR108448_c
   H+ + NADH + phylloquinone <=> phylloquinol + NAD+  (cytosol)
   Genes: Soil522|Soil522.peg.2468

1598. MNXR139578_c
   2 H+ + 2,4,6-trinitrotoluene + 2 NADPH <=> 4-hydroxylamino-2,6-dinitrotoluene + H2O + 2 NADP+  (cytosol)
   Genes: Soil522|Soil522.peg.5821 or Soil522|Soil522.peg.3461 or Soil522|Soil522.peg.3457

1599. MNXR139579_c
   2 H+ + 2 NADH + 2,4,6-trinitrotoluene <=> 4-hydroxylamino-2,6-dinitrotoluene + H2O + 2 NAD+  (cytosol)
   Genes: Soil522|Soil522.peg.5821 or Soil522|Soil522.peg.3461 or Soil522|Soil522.peg.3457

1600. MNXR132760_c
   xylitol + NAD+ <=> H+ + NADH + D-Xylose  (cytosol)
   Genes: Soil522|Soil522.peg.3273

1601. MNXR113736_c
   dihomocitrate <=> (-)threo-iso(homo)2citrate  (cytosol)
   Genes: Soil522|Soil522.peg.347

1602. MNXR96661_c
   H2O + cis-(Homo)2-aconitate <=> (-)threo-iso(homo)2citrate  (cytosol)
   Genes: Soil522|Soil522.peg.347

1603. MNXR104018_c
   dihomocitrate <=> H2O + cis-(Homo)2-aconitate  (cytosol)
   Genes: Soil522|Soil522.peg.347

1604. MNXR113737_c
   trihomocitrate <=> (-)threo-iso(homo)3citrate  (cytosol)
   Genes: Soil522|Soil522.peg.347

1605. MNXR113738_c
   H2O + cis-(Homo)3-aconitate <=> (-)threo-iso(homo)3citrate  (cytosol)
   Genes: Soil522|Soil522.peg.1874

1606. MNXR104019_c
   trihomocitrate <=> H2O + cis-(Homo)3-aconitate  (cytosol)
   Genes: Soil522|Soil522.peg.347

1607. MNXR114229_c
   (4R)-(-)-ipsdienol + NAD+ <=> H+ + NADH + ipsdienone  (cytosol)
   Genes: Soil522|Soil522.peg.4850

1608. MNXR114230_c
   (4R)-(-)-ipsdienol + NADP+ <=> H+ + ipsdienone + NADPH  (cytosol)
   Genes: Soil522|Soil522.peg.4478

1609. MNXR114278_c
   alpha-D-Ribose 1,2-cyclic phosphate 5-phosphate + H2O => D-Ribose 2,5-bisphosphate  (cytosol)
   Genes: Soil522|Soil522.peg.947

1610. MNXR114279_c
   D-Ribose 2,5-bisphosphate + H2O => Phosphate + 3 ribose 5 phosphate  (cytosol)
   Genes: Soil522|Soil522.peg.3690 or Soil522|Soil522.peg.3663 or Soil522|Soil522.peg.4692

1611. MNXR121181_c
   (8S)-3',8-Cyclo-7,8-dihydroguanosine 5'-triphosphate + H2O <=> Diphosphate + cyclic pyranopterin monophosphate hydrate  (cytosol)
   Genes: Soil522|Soil522.peg.4625

1612. MNXR114830_c
   17-(4-Hydroxyphenyl)heptadecanoate + ATP <=> Diphosphate + 17-(4-Hydroxyphenyl)heptadecanoyl adenylate  (cytosol)
   Genes: Soil522|Soil522.peg.4689

1613. MNXR114831_c
   19-(4-Hydroxyphenyl)nonadecanoate + ATP <=> Diphosphate + 19-(4-Hydroxyphenyl)nonadecanoyl adenylate  (cytosol)
   Genes: Soil522|Soil522.peg.1813

1614. R12059_c
   ATP + Pyridinium-3,5-biscarboxylic acid mononucleotide <=> Diphosphate + 5-Carboxy-1-(5-O-phospho-beta-D-ribofuranosyl)pyridin-1-ium-3-carbonyl adenylate  (cytosol)
   Genes: Soil522|Soil522.peg.2700

1615. R12060_c
   [Protein]-L-cysteine + 5-Carboxy-1-(5-O-phospho-beta-D-ribofuranosyl)pyridin-1-ium-3-carbonyl adenylate <=> AMP + [Protein]-S-[5-carboxy-1-(5-O-phosphono-beta-D-ribofuranosyl)pyridin-1-ium-3-carbonyl]-L-cysteine  (cytosol)
   Genes: Soil522|Soil522.peg.2700

1616. R12061_c
   [Protein]-S-[5-carboxy-1-(5-O-phosphono-beta-D-ribofuranosyl)pyridin-1-ium-3-carbonyl]-L-cysteine <=> [Protein]-dehydroalanine + Pyridinium-3-carboxy-5-thiocarboxylic acid mononucleotide  (cytosol)
   Genes: Soil522|Soil522.peg.2700

1617. R12062_c
   ATP + [Protein]-L-cysteine + Pyridinium-3,5-biscarboxylic acid mononucleotide <=> Diphosphate + AMP + [Protein]-dehydroalanine + Pyridinium-3-carboxy-5-thiocarboxylic acid mononucleotide  (cytosol)
   Genes: Soil522|Soil522.peg.2700

1618. R12174_c
   H+ + NADH + (6E)-8-oxogeranial <=> cis-trans-Nepetalactol + NAD+  (cytosol)
   Genes: Soil522|Soil522.peg.4850

1619. R12175_c
   H+ + (6E)-8-oxogeranial + NADPH <=> cis-trans-Nepetalactol + NADP+  (cytosol)
   Genes: Soil522|Soil522.peg.1724 or Soil522|Soil522.peg.3490 or Soil522|Soil522.peg.1723

1620. MNXR102440_c
   H2O + Pyridoxine 5'-phosphate => Pyridoxine + Phosphate  (cytosol)
   Genes: Soil522|Soil522.peg.2993 or Soil522|Soil522.peg.3622 or Soil522|Soil522.peg.887

1621. MNXR103362_c
   ATP + Pyridoxine => H+ + Pyridoxine 5'-phosphate + ADP  (cytosol)
   Genes: Soil522|Soil522.peg.2419 or Soil522|Soil522.peg.2597

1622. MNXR103444_c
   NADH + 2 Rubredoxin oxidized => H+ + 2 Rubredoxin reduced + NAD+  (cytosol)

1623. MNXR104082_c
   4 H+ + 4 Rubredoxin reduced + O2 => 4 Rubredoxin oxidized + 2 H2O  (cytosol)
   Genes: Soil522|Soil522.peg.967

1624. MNXR95728_c
   H+ + NADH + Butanal <=> n Butanol + NAD+  (cytosol)
   Genes: Soil522|Soil522.peg.5789

1625. MNXR95729_c
   n Butanol + NADP+ <=> H+ + Butanal + NADPH  (cytosol)
   Genes: Soil522|Soil522.peg.3266

1626. MNXR95024_c
   H2O + 4 Phosphonooxy threonine => 4 Hydroxy L threonine + Phosphate  (cytosol)
   Genes: Soil522|Soil522.peg.3102

1627. MNXR95023_c
   4 Hydroxy L threonine + ATP => H+ + ADP + 4 Phosphonooxy threonine  (cytosol)
   Genes: Soil522|Soil522.peg.3728

1628. MNXR104760_c
   NADP+ + dTDP-beta-L-rhamnose <=> H+ + dTDP 4 oxo L rhamnose + NADPH  (cytosol)
   Genes: Soil522|Soil522.peg.3097

1629. MNXR107719_c
   NADP+ + dTDP-L-pneumose <=> H+ + dTDP 4 oxo L rhamnose + NADPH  (cytosol)
   Genes: Soil522|Soil522.peg.1320 or Soil522|Soil522.peg.4930

1630. MNXR113555_c
   H+ + NADH + dTDP 4 oxo L rhamnose => dTDP-L-pneumose + NAD+  (cytosol)
   Genes: Soil522|Soil522.peg.4844

1631. MNXR113636_c
   dTDP-L-pneumose <=> dTDP-beta-L-rhamnose  (cytosol)
   Genes: Soil522|Soil522.peg.3489

1632. MNXR107197_c
   testosterone + NAD+ <=> H+ + NADH + androst-4-ene-3,17-dione  (cytosol)
   Genes: Soil522|Soil522.peg.291

1633. MNXR107199_c
   H+ + androst-4-ene-3,17-dione + NADPH => testosterone + NADP+  (cytosol)
   Genes: Soil522|Soil522.peg.2580